D-Amino acid metabolism - Sphingobium sp. YBL2
KEGG pathway syb00470
Organism: Sphingobium sp. YBL2 (Prokaryotes > Bacteria > Alphaproteobacteria > Sphingobium)
The steps and any description are KEGG's general ones. This genome's genes are matched to them by orthology.
Only part of this genome's gene assignments is listed here.
Class: Metabolism > Metabolism of other amino acids

Reactions:
2,5-Dioxopentanoate => 2-Oxoglutarate. 2,5-Dioxopentanoate + NADP+ + H2O <=> 2-Oxoglutarate + NADPH + H+ (R00264, EC 1.2.1.26). Catalysed by 2,5-dioxopentanoate dehydrogenase: TZ53_11230.
D-Arginine => 5-Guanidino-2-oxopentanoate. D-Arginine + Acceptor + H2O <=> 5-Guanidino-2-oxopentanoate + Ammonia + Reduced acceptor (R11018, EC 1.4.99.6). Catalysed by D-arginine dehydrogenase: TZ53_14805.
D-Ornithine <=> 5-Amino-2-oxopentanoic acid. D-Ornithine + 2-Oxo acid <=> 5-Amino-2-oxopentanoic acid + D-Amino acid (R02459, EC 2.6.1.21). Catalysed by D-alanine transaminase: TZ53_10715.
D-Arginine <=> 5-Guanidino-2-oxopentanoate. D-Arginine + 2-Oxo acid <=> 5-Guanidino-2-oxopentanoate + D-Amino acid (R02924, EC 2.6.1.21). Catalysed by D-alanine transaminase: TZ53_10715.
L-Alanine <=> D-Alanine (R00401, EC 5.1.1.1). Catalysed by alanine racemase: TZ53_18995.
D-Alanine <=> Pyruvate. D-Alanine + 2-Oxoglutarate <=> Pyruvate + D-Glutamate (R01148, EC 2.6.1.21). Catalysed by D-alanine transaminase: TZ53_10715.
D-Alanine => D-Alanyl-D-alanine. ATP + 2 D-Alanine <=> ADP + Orthophosphate + D-Alanyl-D-alanine (R01150, EC 6.3.2.4). Catalysed by D-alanine-D-alanine ligase: TZ53_00905, TZ53_13615.
D-Alanine <=> Pyruvate. D-Amino acid + Pyruvate <=> 2-Oxo acid + D-Alanine (R01344, EC 2.6.1.21). Catalysed by D-alanine transaminase: TZ53_10715.
L-Aspartate <=> D-Aspartate (R00491, EC 5.1.1.13). Catalysed by aspartate racemase: TZ53_14355.
D-Glutamine => D-Glutamate. D-Glutamine + H2O <=> D-Glutamate + Ammonia (R01579, EC 3.5.1.2). Catalysed by glutaminase: TZ53_17305; phosphoribosylformylglycinamidine synthase subunit PurQ / glutaminase: TZ53_16425.
D-Glutamate => UDP-N-acetylmuramoyl-L-alanyl-D-glutamate. ATP + UDP-N-acetylmuramoyl-L-alanine + D-Glutamate <=> ADP + Orthophosphate + UDP-N-acetylmuramoyl-L-alanyl-D-glutamate (R02783, EC 6.3.2.9). Catalysed by UDP-N-acetylmuramoylalanine--D-glutamate ligase: TZ53_00935.
N-Acetyl-D-glutamate <=> N-Acetyl-L-glutamate (R13097, EC 5.1.1.25). Catalysed by L-Ala-D/L-Glu epimerase / N-acetyl-D-glutamate racemase: TZ53_05155, TZ53_12715.
L-Glutamate <=> D-Glutamate (R00260, EC 5.1.1.3). Catalysed by glutamate racemase: TZ53_19100.
D-Phenylalanine => Phenylpyruvate. D-Phenylalanine + H2O + Quinone <=> Phenylpyruvate + Ammonia + Hydroquinone (R01374, EC 1.4.5.1). Catalysed by D-amino-acid dehydrogenase: TZ53_21330.
D-Phenylalanine <=> Phenylpyruvate. D-Phenylalanine + 2-Oxoglutarate <=> Phenylpyruvate + D-Glutamate (R01582, EC 2.6.1.21). Catalysed by D-alanine transaminase: TZ53_10715.
LL-2,6-Diaminoheptanedioate <=> meso-2,6-Diaminoheptanedioate (R02735, EC 5.1.1.7). Catalysed by diaminopimelate epimerase: TZ53_22010.
meso-2,6-Diaminoheptanedioate => L-Lysine. meso-2,6-Diaminoheptanedioate <=> L-Lysine + CO2 (R00451, EC 4.1.1.20). Catalysed by diaminopimelate decarboxylase: TZ53_01310, TZ53_15535.
D-Lysine => 6-Amino-2-oxohexanoate. D-Lysine + 2-Oxo acid <=> 6-Amino-2-oxohexanoate + D-Amino acid (R02851, EC 2.6.1.21). Catalysed by D-alanine transaminase: TZ53_10715.
